W294_S159.asm1 (Gibbons-Lab/2023_cdiff_venturelli): PEP-dependent transporter
Organism: an organism or community that the file does not name
6 reactions and 32 genes.
The model file names no subsystems; reactions are grouped by the subsystem or pathway that their identifiers have in BiGG, VMH, KEGG or MetaCyc, so a group may be only a fragment of its pathway.

1. CELLBpts_2
   Cellobiose [extracellular space] + 2 H+ [cytosol] + Phosphoenolpyruvate [cytosol] → Cellobiose 6 phosphate C12H21O14P [cytosol] + Pyruvate [cytosol]
   Genes: (W294_S159_k141_133_26 and W294_S159_k141_133_27 and W294_S159_k141_133_28) or (W294_S159_k141_203_232 and W294_S159_k141_203_233 and W294_S159_k141_203_234) or (W294_S159_k141_90_115 and W294_S159_k141_90_116 and W294_S159_k141_90_117) or (W294_S159_k141_90_117 and W294_S159_k141_90_153 and W294_S159_k141_90_154) or (W294_S159_k141_90_255 and W294_S159_k141_90_256 and W294_S159_k141_90_259)

2. DACHpts
   Diacetylchitobiose [extracellular space] + Phosphoenolpyruvate [cytosol] → Diacetylchitobiose-6-phosphate [cytosol] + Pyruvate [cytosol]
   Genes: W294_S159_k141_147_28 and W294_S159_k141_147_29 and W294_S159_k141_147_30

3. FUCpts
   L-fuculose [extracellular space] + Phosphoenolpyruvate [cytosol] → L-Fuculose 1-phosphate [cytosol] + Pyruvate [cytosol]

4. GLCADpts
   Alpha D-glucose [extracellular space] + Phosphoenolpyruvate [cytosol] → Alpha-D-glucose 6 phosphate [cytosol] + Pyruvate [cytosol]
   Genes: W294_S159_k141_200_54 or (W294_S159_k141_139_41 and W294_S159_k141_139_43) or (W294_S159_k141_90_142 and W294_S159_k141_90_145) or (W294_S159_k141_90_172 and W294_S159_k141_90_175) or (W294_S159_k141_90_95 and W294_S159_k141_90_97)

5. D-sorbitol transport via PEP:Pyr PTS (SBTpts)
   Phosphoenolpyruvate [cytosol] + D-Sorbitol [extracellular space] → Pyruvate [cytosol] + D-Sorbitol 6-phosphate [cytosol]
   Genes: (W294_S159_k141_203_138 and W294_S159_k141_203_139 and W294_S159_k141_203_141) or (W294_S159_k141_139_142 and W294_S159_k141_203_139 and W294_S159_k141_203_140 and W294_S159_k141_203_141)

6. TGTpts
   Phosphoenolpyruvate [cytosol] + Tagatose [extracellular space] → Pyruvate [cytosol] + D-Tagatose 6-phosphate [cytosol]
   Genes: W294_S159_k141_90_121

Genes: W294_S159_k141_133_26, W294_S159_k141_133_27, W294_S159_k141_133_28, W294_S159_k141_203_232, W294_S159_k141_203_233, W294_S159_k141_203_234, W294_S159_k141_90_115, W294_S159_k141_90_116, W294_S159_k141_90_117, W294_S159_k141_90_153, W294_S159_k141_90_154, W294_S159_k141_90_255, W294_S159_k141_90_256, W294_S159_k141_90_259, W294_S159_k141_147_28, W294_S159_k141_147_29, W294_S159_k141_147_30, W294_S159_k141_200_54, W294_S159_k141_139_41, W294_S159_k141_139_43, W294_S159_k141_90_142, W294_S159_k141_90_145, W294_S159_k141_90_172, W294_S159_k141_90_175, W294_S159_k141_90_95, W294_S159_k141_90_97, W294_S159_k141_203_138, W294_S159_k141_203_139, W294_S159_k141_203_141, W294_S159_k141_139_142, W294_S159_k141_203_140, W294_S159_k141_90_121